One subsystem of output_orthofinder_from_UTI89 (PaulineGHG/aucomana), a genome-scale metabolic model of an organism or community that the file does not name: 3 reactions and 6 genes.

- chorismate ⇌ prephenate in the cytosol. bifunctional chorismate mutase/prephenate dehydratase, encoded by (SF2660) or (SF2659).
- H+ + prephenate ⇌ 3-phenyl-2-oxopropanoate + H2O + CO2 in the cytosol. bifunctional chorismate mutase/prephenate dehydratase, encoded by (SF2660) or (SF2659).
- L-phenylalanine + 2-oxoglutarate ⇌ 3-phenyl-2-oxopropanoate + L-glutamate in the cytosol. aromatic-amino-acid aminotransferase, encoded by (SF4151) or (SF2366) or (SF2445) or (SF0925).

Genes: SF2660, SF2659, SF4151, SF2366, SF2445, SF0925

Subsystem: L-phenylalanine biosynthesis I